MetaCyc:L-arginine biosynthesis I (via L-ornithine) in an organism or community that the file does not name
Subsystem of Model Exported from COBRA Toolbox (emilpaulitz/PCM), a genome-scale metabolic model of an organism or community that the file does not name. It holds 4 reactions and 5 genes.

1. CBP synthase (CBPS_h), EC 6.3.5.5
   H2O, water + 2 Adenosine 5-triphosphate + Glutamine + Bicarbonate => 2 Adenosine 5-diphosphate + Orthophosphate + Glutamate + 2 H+, proton + Carbamoyl phosphate  (chloroplast)
   Genes: ATAre_2_1G36470 and ATAre_2_3G36640
   Rhea 18633, 18634; KEGG R00575; MetaNetX MNXR96485

2. 2-(Nomega-L-arginino)succinate arginine-lyase (fumarate-forming) (R01086), EC 4.3.2.1
   N-(L-Arginino)succinate <=> L-Arginine + 2 H+, proton + Fumarate  (chloroplast)
   Genes: ATAre_2_5G19150
   Rhea 24020, 24021; KEGG R01086; MetaNetX MNXR138059

3. Carbamoyl-phosphate:L-ornithine carbamoyltransferase (R01398), EC 2.1.3.3
   L-Ornithine + Carbamoyl phosphate <=> Orthophosphate + L-Citrulline  (chloroplast)
   Genes: ATAre_2_1G67110
   Rhea 19513, 19514; KEGG R01398; MetaNetX MNXR102137

4. L-Citrulline:L-aspartate ligase (AMP-forming) (R01954), EC 6.3.4.5
   Adenosine 5-triphosphate + Aspartate + L-Citrulline => Diphosphate, Pyrophosphate + Adenosine 5-monophosphate + N-(L-Arginino)succinate  (chloroplast)
   Genes: ATAre_2_4G31660
   Rhea 10932, 10933; KEGG R01954; MetaNetX MNXR138060

Genes: ATAre_2_5G19150, ATAre_2_1G67110, ATAre_2_4G31660, ATAre_2_1G36470, ATAre_2_3G36640